A KEGG organism pathway
Organism: Heyndrickxia coagulans DSM 1 = ATCC 7050 (Prokaryotes > Bacteria > Bacilli > Heyndrickxia)
Genes are placed on KEGG's reference pathway by orthology. The organism may not use every step.

Reactions:
- L-Glutamate => L-Glutamyl 5-phosphate. ATP + L-Glutamate <=> ADP + L-Glutamyl 5-phosphate (R00239, EC 2.7.2.11). Catalysed by glutamate 5-kinase: proB (BF29_510).
- L-Glutamyl 5-phosphate => L-Glutamate 5-semialdehyde. L-Glutamate 5-semialdehyde + Orthophosphate + NADP+ <=> L-Glutamyl 5-phosphate + NADPH + H+ (R03313, EC 1.2.1.41). Catalysed by glutamate-5-semialdehyde dehydrogenase: proA (BF29_509).

Name of this pathway: Carbapenem biosynthesis - Heyndrickxia coagulans DSM 1 = ATCC 7050
KEGG pathway bcoa00332
Class: Metabolism > Biosynthesis of other secondary metabolites

Carbapenems are broad-spectrum beta-lactam antibiotics, which are often considered as the antibiotics of last resort. A naturally occurring carbapenem, thienamycin, was first discovered in Streptomyces cattleya. This diagram shows how a simple carbapenem, carbapenem-3-carboxylate, is synthesized from malonyl-CoA and pyrroline-5-carboxylate. For structurally complex carbapenems, such as thienamycin, olivanic acid, epi-thienamycin and carbapenems of the OA-6129 group, uncertainty remains about the mechanism and timing for the inversion of the C-5 carbapenam bridgehead, the desaturation of the C-2/C-3 bond and the attachment of the C-2 and C-6 side chains.
